Eicosanoid Metabolism in Homo sapiens
Subsystem of recon (ImNotaGit/MTA), a genome-scale metabolic model of Homo sapiens. It holds 25 reactions and 24 genes.

1. Arachidonate 12-lipoxygenase (ALOX12)
   arachidonic acid + O2 -> 12-Hydroperoxyeicosa-5,8,10,14-tetraenoate  (cytosol)
   Genes: ALOX12

2. Arachidonate 15-lipoxygenase (ALOX15), EC 1.13.11.33
   arachidonic acid + O2 -> 15-Hydroperoxyeicosatetraenoic acid  (cytosol)
   Genes: (ALOX15B) or (ALOX15)

3. cytochrome P450 4B1 (P4504B1r)
   arachidonic acid + H+ + Nicotinamide adenine dinucleotide phosphate - reduced + O2 -> 12 hydroxy arachidonic acid + H2O + Nicotinamide adenine dinucleotide phosphate  (endoplasmic reticulum)
   Genes: CYP2F1

4. Arachidonate 5-lipoxygenase (ALOX5), EC 1.13.11.34
   arachidonic acid + O2 -> 5-Hydroperoxy-6-trans-8,11,14-cis-eicosatetraenoate  (cytosol)
   Genes: ALOX5

5. Arachidonate 5-lipoxygenase (ALOX52), EC 1.13.11.34
   5-Hydroperoxy-6-trans-8,11,14-cis-eicosatetraenoate -> H2O + Leukotriene A4  (cytosol)
   Genes: ALOX5

6. Leukotriene A-4 hydrolase (LTA4H), EC 3.3.2.6
   H2O + Leukotriene A4 -> Leukotriene B4  (cytosol)
   Genes: LTA4H

7. Prostaglandin G/H synthase (PGSr)
   arachidonic acid + H+ + Nicotinamide adenine dinucleotide phosphate - reduced + 2 O2 -> H2O + Nicotinamide adenine dinucleotide phosphate + Prostaglandin H2  (endoplasmic reticulum)
   Genes: (PTGS2) or (PTGS1)

8. Prostaglandin-H2 D-isomerase [Precursor] (PGDIr), EC 5.3.99.2
   Prostaglandin H2 <-> Prostaglandin D2  (endoplasmic reticulum)
   Genes: (PTGDS) or (HPGDS)

9. Prostaglandin E synthase (PGESr), EC 5.3.99.3
   Prostaglandin H2 <-> Prostaglandin E2  (endoplasmic reticulum)
   Genes: (PTGES2) or (PTGES2) or (PTGES) or (PTGES2) or (PTGES) or (PTGES2)

10. Thromboxane-A synthase (TXASr), EC 5.3.99.5
   Prostaglandin H2 -> Thromboxane A2  (endoplasmic reticulum)
   Genes: TBXAS1

11. Prostaglandin I2 synthase (PGISr), EC 5.3.99.4
   Prostaglandin H2 <-> Prostaglandin I2  (endoplasmic reticulum)
   Genes: PTGIS

12. cytochrome p450 4F8 (P4504F81r)
   arachidonic acid + H+ + Nicotinamide adenine dinucleotide phosphate - reduced + O2 -> 18 hydroxy arachidonic acid + H2O + Nicotinamide adenine dinucleotide phosphate  (endoplasmic reticulum)
   Genes: CYP4F8

13. Leukotriene D4 dipeptidase (LTD4DP), EC 3.4.14.6
   H2O + Leukotriene D4 <-> Glycine + leukotriene E4  (cytosol)

14. Leukotriene C4 carboxypeptidase (LTC4CP)
   H2O + Leukotriene C4 <-> Glycine + leukotriene F4  (cytosol)

15. Gamma-glutamyltransferase (GGT6), EC 2.3.2.-
   L-Glutamate + leukotriene E4 <-> H2O + leukotriene F4  (cytosol)

16. Leukotriene C4 synthase (LTC4Sr), EC 4.4.1.20
   Reduced glutathione + Leukotriene A4 -> Leukotriene C4  (endoplasmic reticulum)
   Genes: (LTC4S) or (MGST3) or (LTC4S) or (MGST2)

17. Gamma-glutamyltransferase 5 (GGT5r), EC 3.4.19.14
   H2O + Leukotriene C4 <-> L-Glutamate + Leukotriene D4  (endoplasmic reticulum)
   Genes: GGT5

18. Carbonyl reductase [NADPH] 1 (CBR2), EC 1.1.1.189
   H+ + Nicotinamide adenine dinucleotide phosphate - reduced + Prostaglandin E2 -> Nicotinamide adenine dinucleotide phosphate + Prostaglandin F2alpha  (cytosol)
   Genes: CBR1

19. cytochrome p450 4F12/4F2 (P4504F121r)
   arachidonic acid + H+ + Nicotinamide adenine dinucleotide phosphate - reduced + O2 -> H2O + Nicotinamide adenine dinucleotide phosphate + w-hydroxyl arachidonic acid  (endoplasmic reticulum)
   Genes: CYP4F12

20. Prostaglandin G/H synthase (PGS)
   arachidonic acid + H+ + Nicotinamide adenine dinucleotide phosphate - reduced + 2 O2 -> H2O + Nicotinamide adenine dinucleotide phosphate + Prostaglandin H2  (cytosol)
   Genes: (PTGS2) or (PTGS1)

21. Prostaglandin-H2 D-isomerase [Precursor] (PGDI), EC 5.3.99.2
   Prostaglandin H2 <-> Prostaglandin D2  (cytosol)
   Genes: (PTGDS) or (HPGDS)

22. Arachidonate 12-lipoxygenase R (ALOX12R), EC 1.13.11.-
   arachidonic acid + O2 -> 12R-Hydroperoxyeicosatetraenoate  (cytosol)
   Genes: ALOX12B

23. cytochrome p450 4F12/4F2 (P4504F122r)
   H+ + Leukotriene B4 + Nicotinamide adenine dinucleotide phosphate - reduced + O2 -> H2O + w-hydroxyl leukotriene B4 + Nicotinamide adenine dinucleotide phosphate  (endoplasmic reticulum)
   Genes: (CYP4F3) or (CYP4F2) or (CYP4F12)

24. cytochrome p450 leukotriene B4 (P450LTB4r)
   w-hydroxyl leukotriene B4 + Nicotinamide adenine dinucleotide phosphate - reduced + 1.5 O2 -> 2 H2O + w-carboxy leukotriene B4 + Nicotinamide adenine dinucleotide phosphate  (endoplasmic reticulum)

25. Carbonyl reductase [NADPH] 1 (CBR1), EC 1.1.1.197
   H+ + Nicotinamide adenine dinucleotide phosphate - reduced + (13E)-11alpha-Hydroxy-9,15-dioxoprost-13-enoate -> Nicotinamide adenine dinucleotide phosphate + Prostaglandin E1  (cytosol)
   Genes: CBR1

Genes: ALOX5, ALOX12, PTGDS, HPGDS, PTGES2, PTGES, ALOX15B, ALOX15, CYP2F1, PTGS2, PTGS1, CYP4F8, LTA4H, TBXAS1, LTC4S, MGST3, MGST2, CBR1, CYP4F12, PTGIS, ALOX12B, GGT5, CYP4F3, CYP4F2